Vitamin B2 metabolism in Streptococcus pneumoniae GA49447
Subsystem of AGORA2 Streptococcus pneumoniae GA49447, a genome-scale metabolic model of Streptococcus pneumoniae GA49447, version 2.01. It holds 11 reactions and 9 genes.

1. 3,4-Dihydroxy-2-butanone-4-phosphate synthase (DB4PS), EC 4.1.99.12
   D-ribulose 5-phosphate(2-) => 3,4-dihydroxy-2-butanone 4-phosphate + Formate + proton  (cytosol)
   Genes: 760854.3.209_6.peg

2. riboflavin synthase (RBFSa), EC 2.5.1.9
   4-(1-D-Ribitylamino)-5-aminouracil + 3,4-dihydroxy-2-butanone 4-phosphate => 6,7-Dimethyl-8-(1-D-ribityl)lumazine + 2 Water + hydrogenphosphate  (cytosol)
   Genes: 760854.3.208_8.peg

3. riboflavin synthase (RBFSb), EC 2.5.1.9
   2 6,7-Dimethyl-8-(1-D-ribityl)lumazine => 4-(1-D-Ribitylamino)-5-aminouracil + Riboflavin  (cytosol)
   Genes: 760854.3.210_10.peg

4. Riboflavin Kinase (RBFK), EC 2.7.1.26
   ATP + Riboflavin => ADP + FMN + proton  (cytosol)
   Genes: 760854.3.1161_17_19.peg

5. FMN Adenylyltransferase (FMNAT), EC 2.7.7.2
   ATP + FMN + proton => Flavin adenine dinucleotide oxidized + Diphosphate  (cytosol)
   Genes: 760854.3.1161_17_19.peg

6. diaminohydroxyphosphoribosylaminopryrimidine deaminase (25drapp) (DHPPDA2), EC 3.5.4.26
   2,5-Diamino-6-(ribosylamino)-4-(3H)-pyrimidinone 5-phosphate + Water + proton => 5-Amino-6-(5-phosphoribosylamino)uracil + Ammonium  (cytosol)
   Genes: 760854.3.211_2_5.peg

7. 5-amino-6-(5-phosphoribosylamino)uracil reductase (APRAUR), EC 1.1.1.193
   5-Amino-6-(5-phosphoribosylamino)uracil + proton + Nicotinamide adenine dinucleotide phosphate - reduced => 5-Amino-6-(5-phosphoribitylamino)uracil + Nicotinamide adenine dinucleotide phosphate  (cytosol)
   Genes: 760854.3.211_2_5.peg

8. Ferroxidase (FERO), EC 1.16.3.1
   4 Fe2+ + 4 proton + O2 => 4 Fe3+ + 2 Water  (cytosol)
   Genes: SPAR113_RS11105

9. GTP cyclohydrolase II (GTPCII), EC 3.5.4.25
   GTP + 3 Water => 2,5-Diamino-6-hydroxy-4-(5-phosphoribosylamino)-pyrimidine + Formate + 2 proton + Diphosphate  (cytosol)
   Genes: 760854.3.209_6.peg

10. diaminohydroxyphosphoribosylaminopyrimidine deaminase (DHPPDA), EC 3.5.4.26
   2,5-Diamino-6-hydroxy-4-(5-phosphoribosylamino)-pyrimidine + Water + proton => 5-Amino-6-(5-phosphoribosylamino)uracil + Ammonium  (cytosol)
   Genes: SPAR113_RS04655 and SPAR113_RS04655

11. GTP diphosphokinase (GTPDPK), EC 2.7.6.5
   ATP + GTP => AMP + Guanosine 3-diphosphate 5-triphosphate + proton  (cytosol)
   Genes: SPAR113_RS11490 or SPAR113_RS08995